One subsystem of AGORA2 Lactobacillus fermentum CECT 5716, a genome-scale metabolic model of Lactobacillus fermentum CECT 5716, version 2.01: 50 reactions and 31 genes.
Reactions are grouped by the subsystem they have in other AGORA2 strains.

1. R07384
   CMP + 2 H+ + Plasmenylethanolamine <-> 1-Alkenyl-2-acylglycerol + CDP-ethanolamine(1-)  (cytoplasm)
   Genes: WP_014562258.1 or LC40_RS03380

2. CDP-glycerol polyglycerophosphate glycerophosphotransferase
   N-Acetyl-beta-D-mannosaminyl-1,4-N-acetyl-D- glucosaminyldiphosphoundecaprenol + 45 CDPglycerol <-> 45 CMP + 45 H+ + Prenol-45n teichoic acid  (cytoplasm)

3. D-alanine-polyphosphoribitol ligase
   45 D-alanine + 45 ATP + Prenol-45n teichoic acid -> 45 AMP + 45 H2O + 45 Diphosphate + Prenol-45n teichoic acid-alanine substituted  (cytoplasm)
   Genes: LC40_RS00345 and LC40_RS00350 and (LC40_RS00340 or WP_041812549.1) and LC40_RS00335

4. Teichoic acid D-alanine substituted export
   Peptidoglycan polymer (n-1 subunits) + Prenol-45n teichoic acid-alanine substituted <-> glycerol teichoic acid (n=45), linked, D-ala substituted + Undecaprenyl phosphate  (cytoplasm)

5. UDP-N-acetylglucosamine:undecaprenylphosphate N-acetylglucosamine -1-phosphate transferase, EC 2.7.8.33
   UDP-N-acetyl-alpha-D-glucosamine(2-) + Undecaprenyl phosphate -> UMP + Undecaprenyl diphospho N-acetyl-glucosamine  (cytoplasm)

6. Minor teichoic acid synthesis (n=30)
   H2O + 30 UDP-N-acetyl-D-galactosamine(2-) + 30 UDPglucose <-> minor teichoic acid (acetylgalactosamine glucose phosphate, n=30) + 30 UDP + 30 UMP  (cytoplasm)

7. phospho-N-acetylmuramoyl-pentapeptide-transferase (gamma-glutamate), EC 2.7.8.13
   UDP-N-acetylmuramoyl-L-alanyl-gamma-D-glutamyl-L-lysyl-D-alanyl-D-alanine + Undecaprenyl phosphate -> Undecaprenyl-diphospho-N-acetylmuramoyl-L-alanyl-gamma-D-glutamyl-L-lysyl-D-alanyl-D-alanine + UMP  (cytoplasm)
   Genes: WP_014562258.1 or LC40_RS03380

8. phospho-N-acetylmuramoyl-pentapeptide-transferase (meso-2,6-diaminopimelate), EC 2.7.8.13
   Undecaprenyl phosphate + UDP-N-acetylmuramoyl-L-alanyl-D-glutamyl-meso-2,6-diaminopimeloyl-D-alanyl-D-alanine -> Undecaprenyl-diphospho-N-acetylmuramoyl-L-alanyl-D-glutamyl-meso-2,6-diaminopimeloyl-D-alanyl-D-alanine + UMP  (cytoplasm)
   Genes: LC40_RS03380 or WP_014562258.1

9. UDP-N-acetylglucosamine-N-acetylmuramyl-(pentapeptide)pyrophosphoryl-undecaprenol N-acetylglucosamine transferase, EC 2.4.1.227
   UDP-N-acetyl-alpha-D-glucosamine(2-) + Undecaprenyl-diphospho-N-acetylmuramoyl-L-alanyl-D-glutamyl-meso-2,6-diaminopimeloyl-D-alanyl-D-alanine -> H+ + Undecaprenyl-diphospho-N-acetylmuramoyl-(N-acetylglucosamine)-L-ala-D-glu-meso-2,6-diaminopimeloyl-D-ala-D-ala + UDP  (cytoplasm)

10. glutamine synthetase (uaagmda), EC 6.3.1.2
   ATP + Ammonium + Undecaprenyl-diphospho-N-acetylmuramoyl-(N-acetylglucosamine)-L-ala-D-glu-meso-2,6-diaminopimeloyl-D-ala-D-ala -> ADP + H+ + phosphate + Undecaprenyl-diphospho-N-acetylmuramoyl-(N-acetylglucosamine)-L-alanyl-D-glutaminyl-meso-2,6-diaminopimeloyl-D-alanyl-D-alanine  (cytoplasm)
   Genes: LC40_RS07245

11. Peptidoglycan subunit synthesis
   Peptidoglycan polymer (n-1 subunits) + H+ + Undecaprenyl-diphospho-N-acetylmuramoyl-(N-acetylglucosamine)-L-ala-D-glu-meso-2,6-diaminopimeloyl-D-ala-D-ala -> Peptidoglycan polymer (n subunits) + CO2 + Undecaprenyl diphosphate  (cytoplasm)
   Genes: LC40_RS07535 or LC40_RS06800

12. undecaprenyl-diphosphatase, EC 3.6.1.27
   H2O + Undecaprenyl diphosphate -> H+ + phosphate + Undecaprenyl phosphate  (cytoplasm)
   Genes: FA028_RS03270 [WP_004562945.1] or LC40_RS08720

13. Teichoic acid glucose substituted export
   Peptidoglycan polymer (n-1 subunits) + Prenol-45n teichoic acid-glucose substituted <-> glycerol teichoic acid (n=45), linked, glucose substituted + Undecaprenyl phosphate  (cytoplasm)

14. Teichoic acid unsubstituted export
   Peptidoglycan polymer (n-1 subunits) + Prenol-45n teichoic acid <-> glycerol teichoic acid (n=45), linked, unsubstituted + Undecaprenyl phosphate  (cytoplasm)

15. Polyglycerol-phosphate alpha-glucosyltransferase
   Prenol-45n teichoic acid + 45 UDPglucose <-> 45 H+ + Prenol-45n teichoic acid-glucose substituted + 45 UDP  (cytoplasm)
   Genes: LC40_RS00285 or WP_003685694.1

16. Ethanolamine ammonia-lyase, EC 4.3.1.7
   Ethanolamine -> Acetaldehyde + Ammonium  (cytoplasm)
   Genes: LC40_RS00670 or purB [WP_003682477.1]

17. glucosamine-1-phosphate N-acetyltransferase, EC 2.3.1.157
   Acetyl-CoA + D-Glucosamine 1-phosphate -> N-Acetyl-D-glucosamine 1-phosphate + CoA + H+  (cytoplasm)
   Genes: 712938.3.133_5_4.peg

18. glutamine synthetase (uaaAgld), EC 6.3.1.2
   ATP + Ammonium + Undecaprenyl-diphospho-N-acetylmuramoyl-(N-acetylglucosamine)-L-alanyl-D-glutamyl-L-lysyl-D-alanyl-D-alanine -> ADP + H+ + phosphate + Undecaprenyl-diphospho-N-acetylmuramoyl-(N-acetylglucosamine)-L-alanyl-D-glutaminyl-L-lysyl-D-alanyl-D-alanine  (cytoplasm)
   Genes: LC40_RS07245

19. glutamine synthetase (uaaGgla), EC 6.3.1.2
   ATP + Ammonium + Undecaprenyl-diphospho-N-acetylmuramoyl-(N-acetylglucosamine)-L-alanyl-gamma-D-glutamyl-L-lysyl-D-alanyl-D-alanine -> ADP + H+ + phosphate + Undecaprenyl-diphospho-N-acetylmuramoyl-(N-acetylglucosamine)-L-alanyl-D-isoglutaminyl-L-lysyl-D-alanyl-D-alanine  (cytoplasm)
   Genes: LC40_RS07245

20. Hexadecanoyl(palmitoyl)-glycerol-3-phosphate O-acyltransferase
   Glycerol 3-phosphate + fa6coa,Iso-C16:0 CoA Isohexadecanoyl-CoA <-> 1-hexadecanoyl-sn-glycerol 3-phosphate + CoA  (cytoplasm)
   Genes: LC40_RS05255 and unknown gene

21. phosphoglucosamine mutase, EC 5.4.2.10
   D-Glucosamine 1-phosphate <-> D-Glucosamine 6-phosphate  (cytoplasm)
   Genes: 712938.3.368_3.peg

22. Stearoyl-glycerol-3-phosphate O-acyltransferase
   Glycerol 3-phosphate + Stearoyl-CoA (n-C18:0CoA) -> 1-octadecanoyl-sn-glycerol 3-phosphate + CoA  (cytoplasm)
   Genes: unknown gene and LC40_RS05255

23. Tetradecanoyl-CoA(myristoyl)-glycerol-3-phosphate O-acyltransferase
   Glycerol 3-phosphate + Tetradecanoyl-CoA (n-C14:0CoA) <-> 1-tetradecanoyl-sn-glycerol 3-phosphate + CoA  (cytoplasm)
   Genes: LC40_RS05255 and unknown gene

24. DTDP-4-Dehydrorhamnose 3, 5-Epimerase, EC 5.1.3.13
   dTDP-4-dehydro-6-deoxy-alpha-D-glucose(2-) -> dTDP-4-dehydro-6-deoxy-L-mannose(2-)  (cytoplasm)
   Genes: LC40_RS00535 or WP_012390724.1

25. Myristoyl-lipoteichoic acid synthesis n=24 linked glucose substituted
   Myristoyllipoteichoic acid (n=24), linked, unsubstituted + 24 UDPglucose <-> 24 H+ + Myristoyllipoteichoic acid (n=24), linked, glucose substituted + 24 UDP  (cytoplasm)
   Genes: LC40_RS00285 or WP_003685694.1

26. Palmitoyl-lipoteichoic acid synthesis n=24 linked glucose substituted
   Palmitoyllipoteichoic acid (n=24), linked, unsubstituted + 24 UDPglucose <-> 24 H+ + Palmitoyllipoteichoic acid (n=24), linked, glucose substituted + 24 UDP  (cytoplasm)
   Genes: WP_003685694.1 or LC40_RS00285

27. Stearoyl-lipoteichoic acsd synthesis n=24 linked glucose substituted
   Stearoyllipoteichoic acid (n=24), linked, unsubstituted + 24 UDPglucose <-> 24 H+ + Stearoyllipoteichoic acid (n=24), linked, glucose substituted + 24 UDP  (cytoplasm)
   Genes: LC40_RS00285 or WP_003685694.1

28. Anteisopentadecanoyl-lipoteichoic acid synthesis n=24 linked glucose substituted
   Anteisopentadecanoyllipoteichoic acid (n=24), linked, unsubstituted + 24 UDPglucose <-> Anteisopentadecanoyllipoteichoic acid (n=24), linked, glucose substituted + 24 H+ + 24 UDP  (cytoplasm)
   Genes: LC40_RS00285 or WP_003685694.1

29. Anteisoheptadecanoyl-lipoteichoic acid synthesis n=24 linked glucose substituted
   Anteisoheptadecanoyllipoteichoic acid (n=24), linked, unsubstituted + 24 UDPglucose <-> Anteisoheptadecanoyllipoteichoic acid (n=24), linked, glucose substituted + 24 H+ + 24 UDP  (cytoplasm)
   Genes: WP_003685694.1 or LC40_RS00285

30. Isotetradecanoyl-lipoteichoic acid synthesis n=24 linked glucose substituted
   Isotetradecanoyllipoteichoic acid (n=24), linked, unsubstituted + 24 UDPglucose <-> 24 H+ + Isotetradecanoyllipoteichoic acid (n=24), linked, glucose substituted + 24 UDP  (cytoplasm)
   Genes: WP_003685694.1 or LC40_RS00285

31. Isopentadecanoyl-lipoteichoic acid synthesis n=24 linked glucose substituted
   Isopentadecanoyllipoteichoic acid (n=24), linked, unsubstituted + 24 UDPglucose <-> 24 H+ + Isopentadecanoyllipoteichoic acid (n=24), linked, glucose substituted + 24 UDP  (cytoplasm)
   Genes: LC40_RS00285 or WP_003685694.1

32. Isohexadecanoyl-lipoteichoic acid synthesis n=24 linked glucose substituted
   Isohexadecanoyllipoteichoic acid (n=24), linked, unsubstituted + 24 UDPglucose <-> 24 H+ + Isohexadecanoyllipoteichoic acid (n=24), linked, glucose substituted + 24 UDP  (cytoplasm)
   Genes: WP_003685694.1 or LC40_RS00285

33. Isoheptadecanoyl-lipoteichoic acid synthesis n=24 linked glucose substituted
   Isoheptadecanoyllipoteichoic acid (n=24), linked, unsubstituted + 24 UDPglucose <-> 24 H+ + Isoheptadecanoyllipoteichoic acid (n=24), linked, glucose substituted + 24 UDP  (cytoplasm)
   Genes: LC40_RS00285 or WP_003685694.1

34. Myristoyl-lipoteichoic acid synthesis n=24 unlinked D-alanine substituted
   24 D-alanine + 24 ATP + Myristoyllipoteichoic acid (n=24), linked, unsubstituted -> 24 AMP + 24 H2O + Myristoyllipoteichoic acid (n=24), linked, D-alanine substituted + 24 Diphosphate  (cytoplasm)
   Genes: LC40_RS00335

35. Palmitoyl-lipoteichoic acid synthesis n=24 unlinked D-alanine substituted
   24 D-alanine + 24 ATP + Palmitoyllipoteichoic acid (n=24), linked, unsubstituted -> 24 AMP + 24 H2O + Palmitoyllipoteichoic acid (n=24), linked, D-alanine substituted + 24 Diphosphate  (cytoplasm)
   Genes: LC40_RS00335

36. Stearoyl-lipoteichoic acid synthesis n=24 unlinked D-alanine substituted
   24 D-alanine + 24 ATP + Stearoyllipoteichoic acid (n=24), linked, unsubstituted -> 24 AMP + 24 H2O + 24 Diphosphate + Stearoyllipoteichoic acid (n=24), linked, D-alanine substituted  (cytoplasm)
   Genes: LC40_RS00335

37. Anteisopentadecanoyl-lipoteichoic acid synthesis n=24 unlinked D-alanine substituted
   Anteisopentadecanoyllipoteichoic acid (n=24), linked, unsubstituted + 24 D-alanine + 24 ATP -> Anteisopentadecanoyllipoteichoic acid (n=24), linked, D-alanine substituted + 24 AMP + 24 H2O + 24 Diphosphate  (cytoplasm)
   Genes: LC40_RS00335

38. Anteisoheptadecanoyl-lipoteichoic acid synthesis n=24 unlinked D-alanine substituted
   Anteisoheptadecanoyllipoteichoic acid (n=24), linked, unsubstituted + 24 D-alanine + 24 ATP -> Anteisoheptadecanoyllipoteichoic acid (n=24), linked, D-alanine substituted + 24 AMP + 24 H2O + 24 Diphosphate  (cytoplasm)
   Genes: LC40_RS00335

39. Isotetradecanoyl-lipoteichoic acid synthesis n=24 unlinked D-alanine substituted
   24 D-alanine + 24 ATP + Isotetradecanoyllipoteichoic acid (n=24), linked, unsubstituted -> 24 AMP + 24 H2O + Isotetradecanoyllipoteichoic acid (n=24), linked, D-alanine substituted + 24 Diphosphate  (cytoplasm)
   Genes: LC40_RS00335

40. Isopentadecanoyl-lipoteichoic acid synthesis n=24 unlinked D-alanine substituted
   24 D-alanine + 24 ATP + Isopentadecanoyllipoteichoic acid (n=24), linked, unsubstituted -> 24 AMP + 24 H2O + Isopentadecanoyllipoteichoic acid (n=24), linked, D-alanine substituted + 24 Diphosphate  (cytoplasm)
   Genes: LC40_RS00335

41. Isohexadecanoyl-lipoteichoic acid synthesis n=24 unlinked D-alanine substituted
   24 D-alanine + 24 ATP + Isohexadecanoyllipoteichoic acid (n=24), linked, unsubstituted -> 24 AMP + 24 H2O + Isohexadecanoyllipoteichoic acid (n=24), linked, D-alanine substituted + 24 Diphosphate  (cytoplasm)
   Genes: LC40_RS00335

42. Isoheptadecanoyl-lipoteichoic acid synthesis n=24 unlinked D-alanine substituted
   24 D-alanine + 24 ATP + Isoheptadecanoyllipoteichoic acid (n=24), linked, unsubstituted -> 24 AMP + 24 H2O + Isoheptadecanoyllipoteichoic acid (n=24), linked, D-alanine substituted + 24 Diphosphate  (cytoplasm)
   Genes: LC40_RS00335

43. UDP-N-acetylenolpyruvoylglucosamine reductase, EC 1.1.1.158
   H+ + NADPH + UDP-N-acetyl-3-O-(1-carboxyvinyl)-D-glucosamine -> NADP+ + UDP-N-acetylmuramate  (cytoplasm)
   Genes: murB [WP_003682662.1] or LC40_RS02165

44. UDP-N-acetylmuramoyl-L-alanine synthetase, EC 6.3.2.8
   L-alanine + ATP + UDP-N-acetylmuramate -> ADP + H+ + phosphate + UDP-N-acetylmuramoyl-L-alanine  (cytoplasm)
   Genes: LC40_RS07475

45. UDP-N-acetylmuramoyl-L-alanyl-D-glutamate synthetase, EC 6.3.2.9
   ATP + D-Glutamate + UDP-N-acetylmuramoyl-L-alanine -> ADP + H+ + phosphate + UDP-N-acetylmuramoyl-L-alanyl-D-glutamate  (cytoplasm)
   Genes: murD [WP_012390998.1] or LC40_RS03385

46. UDP-N-acetylmuramoyl-L-alanyl-D-glutamate:L-lysine ligase
   ATP + L-lysine + UDP-N-acetylmuramoyl-L-alanyl-D-glutamate <-> ADP + H+ + phosphate + UDP-N-acetylmuramoyl-L-alanyl-alpha-D-glutamyl-L-lysine  (cytoplasm)
   Genes: LC40_RS07280 or FA028_RS04715 [WP_003683766.1]

47. UDP-N-acetylmuramoyl-L-alanyl-D-glutamyl-meso-2,6-diaminopimelate synthetase, EC 6.3.2.13
   meso-2,6-Diaminoheptanedioate + ATP + UDP-N-acetylmuramoyl-L-alanyl-D-glutamate -> ADP + H+ + phosphate + UDP-N-acetylmuramoyl-L-alanyl-D-gamma-glutamyl-meso-2,6-diaminopimelate  (cytoplasm)
   Genes: WP_014562750.1

48. UDP-N-acetylmuramoyl-L-alanyl-D-glutamyl-meso-2,6-diaminopimeloyl-D-alanyl-D-alanine synthetase, EC 6.3.2.15
   D-Alanyl-D-alanine + ATP + UDP-N-acetylmuramoyl-L-alanyl-D-gamma-glutamyl-meso-2,6-diaminopimelate -> ADP + H+ + phosphate + UDP-N-acetylmuramoyl-L-alanyl-D-glutamyl-meso-2,6-diaminopimeloyl-D-alanyl-D-alanine  (cytoplasm)

49. Undecaprenyl diphosphate synthase, EC 2.5.1.31
   Farnesyl diphosphate + 8 Isopentenyl diphosphate -> 8 Diphosphate + Undecaprenyl diphosphate  (cytoplasm)
   Genes: LC40_RS04215

50. URFGTT, EC 2.1.1.-
   2-Octaprenyl-6-methoxy-1,4-benzoquinone + S-Adenosyl-L-methionine -> 2-Octaprenyl-3-methyl-6-methoxy-1,4-benzoquinone + S-Adenosyl-L-homocysteine + H+  (cytoplasm)
   Genes: 712938.3.1309_13.peg

Genes: LC40_RS00345, LC40_RS00350, LC40_RS00340, WP_041812549.1, LC40_RS00335, LC40_RS07280, FA028_RS04715, WP_014562258.1, LC40_RS03380, LC40_RS00670, purB, 712938.3.133_5_4.peg, LC40_RS07245, LC40_RS05255, LC40_RS07535, LC40_RS06800, 712938.3.368_3.peg, LC40_RS00285, WP_003685694.1, LC40_RS00535, WP_012390724.1, WP_014562750.1, murD, LC40_RS03385, LC40_RS07475, murB, LC40_RS02165, FA028_RS03270, LC40_RS08720, LC40_RS04215, 712938.3.1309_13.peg

Subsystem: Cell wall biosynthesis